C__beijerinckii__iCM926 (wbryant/incognito): Pyrimidine metabolism
Organism: an organism or community that the file does not name
61 reactions and 47 genes.

reaction | equation | compartment | EC | gene rule | PMID
CYTK1: Cytidylate kinase (CMP) | atp + cmp => adp + cdp | cytoplasm | 2.7.4.14, 2.7.4.25 | Cbei_2544 or Cbei_2764 or Cbei_4066 | -
NDPK3: Nucleoside-diphosphate kinase (ATP:CDP) | atp + cdp <=> adp + ctp | cytoplasm | 2.7.4.6 | Cbei_4232 | -
DCTPD2: DCTP deaminase | ctp + h + h2o => nh4 + utp | cytoplasm | 3.5.4.13 | Cbei_4595 | -
CTPS1: CTP synthase  NH3 | atp + nh4 + utp => adp + ctp + 2 h + pi | cytoplasm | 6.3.4.2 | Cbei_0398 | -
RNTR3: Ribonucleoside triphosphate reductase  CTP | ctp + trdrd => dctp + h2o + trdox | cytoplasm | 1.17.4.2 | Cbei_0068 | -
CYTDK7 | cytd + dctp => cmp + dcdp + h | cytoplasm | - | Cbei_2856 or Cbei_4512 | -
NDPK7: Nucleoside-diphosphate kinase (ATP:dCDP) | atp + dcdp <=> adp + dctp | cytoplasm | 2.7.4.6 | Cbei_4232 | -
DCTPD: DCTP deaminase | dctp + h + h2o => dutp + nh4 | cytoplasm | 3.5.4.13 | Cbei_4595 | -
CYTDK8 | cytd + dutp => cmp + dudp + h | cytoplasm | - | Cbei_2856 or Cbei_4512 | -
NDPK6: Nucleoside-diphosphate kinase (ATP:dUDP) | atp + dudp <=> adp + dutp | cytoplasm | 2.7.4.6 | Cbei_4232 | -
DUTPDP: DUTP diphosphatase | dutp + h2o => dump + h + ppi | cytoplasm | 3.6.1.-, 3.6.1.23, 3.6.1.9 | Cbei_0656 | -
NTD1: 5'-nucleotidase (dUMP) | dump + h2o => duri + pi | cytoplasm | 3.1.3.5, 3.1.3.89 | Cbei_0402 or Cbei_2809 | -
DURIK1: Deoxyuridine kinase (ATP:Deoxyuridine) | atp + duri => adp + dump + h | cytoplasm | 2.7.1.145, 2.7.1.21 | Cbei_0402 or Cbei_2809 | -
URIDK2 | atp + dump <=> adp + dudp | cytoplasm | - | Cbei_0113 or Cbei_1515 | -
DURIPP: Deoxyuridine phosphorylase | duri + pi => 2dr1p + ura | cytoplasm | 2.4.2.1, 2.4.2.2, 2.4.2.3 | Cbei_3125 or Cbei_4142 | -
PYNP2 | pi + uri <=> r1p + ura | cytoplasm | - | Cbei_3129 | -
UPPRT: Uracil phosphoribosyltransferase | prpp + ura => ppi + ump | cytoplasm | 2.4.2.9 | Cbei_0408 or Cbei_1596 | -
NTD2: 5'-nucleotidase (UMP) | h2o + ump => pi + uri | cytoplasm | 3.1.3.5 | Cbei_1007 or Cbei_0635 | -
URIK1: Uridine kinase  ATPUridine | atp + uri => adp + h + ump | cytoplasm | 2.7.1.213, 2.7.1.48 | Cbei_2856 or Cbei_4512 or Cbei_1559 | -
UMPK: UMP kinase | atp + ump <=> adp + udp | cytoplasm | 2.7.4.14, 2.7.4.22, 2.7.4.4 | Cbei_2764 or Cbei_4066 or Cbei_2544 | -
URIK2: Uridine kinase (GTP:Uridine) | gtp + uri => gdp + h + ump | cytoplasm | 2.7.1.48 | Cbei_2856 or Cbei_4512 or Cbei_1560 | -
URIK3: Uridine kinase (ITP:Uridine) | itp + uri => h + idp + ump | cytoplasm | 2.7.1.48 | Cbei_2856 or Cbei_4512 | -
URIK4 | uri + utp => h + udp + ump | cytoplasm | - | Cbei_2856 or Cbei_4512 | -
URIK5 | datp + uri => dadp + h + ump | cytoplasm | - | Cbei_2856 or Cbei_4512 | -
URIK6 | dttp + uri => dtdp + h + ump | cytoplasm | - | Cbei_2856 or Cbei_4512 | -
DTMPK: DTMP kinase | atp + dtmp <=> adp + dtdp | cytoplasm | 2.7.4.12, 2.7.4.13, 2.7.4.9 | Cbei_0113 or Cbei_1515 | -
NDPK4: Nucleoside-diphosphate kinase (ATP:dTDP) | atp + dtdp <=> adp + dttp | cytoplasm | 2.7.4.6 | Cbei_4232 | -
CYTDK6 | cytd + dttp => cmp + dtdp + h | cytoplasm | - | Cbei_2856 or Cbei_4512 | -
URIK7 | dctp + uri => dcdp + h + ump | cytoplasm | - | Cbei_2856 or Cbei_4512 | -
URIK8 | dutp + uri => dudp + h + ump | cytoplasm | - | Cbei_2856 or Cbei_4512 | -
URIK9 | dgtp + uri => dgdp + h + ump | cytoplasm | - | Cbei_1559 or Cbei_2856 or Cbei_4512 | -
NTPP3: Nucleoside triphosphate pyrophosphorylase (dctp) | dctp + h2o => dcmp + h + ppi | cytoplasm | 3.6.1.12, 3.6.1.65, 3.6.1.9 | Cbei_0090 or Cbei_2775 | -
CYTK2: Cytidylate kinase (dCMP) | atp + dcmp => adp + dcdp | cytoplasm | 2.7.4.13, 2.7.4.14, 2.7.4.25 | Cbei_2544 or Cbei_2764 or Cbei_4067 | -
DCMPDA: DCMP deaminase | dcmp + h + h2o => dump + nh4 | cytoplasm | 3.5.4.12 | Cbei_0409 | -
NTD3: 5'-nucleotidase (dCMP) | dcmp + h2o => dcyt + pi | cytoplasm | 3.1.3.5, 3.1.3.89 | Cbei_1007 or Cbei_0636 | -
DCYTD: Deoxycytidine deaminase | dcyt + h + h2o => duri + nh4 | cytoplasm | 3.5.4.5 | Cbei_3128 or Cbei_3434 | -
TRDR: Thioredoxin reductase (NADPH) | h + nadph + trdox => nadp + trdrd | cytoplasm | 1.6.4.5, 1.8.1.9 | Cbei_2681 or Cbei_3328 or Cbei_0778 or Cbei_0124 | -
RNDR3: Ribonucleoside-diphosphate reductase (CDP) | cdp + trdrd => dcdp + h2o + trdox | cytoplasm | 1.17.4.1 | Cbei_0194 or Cbei_0197 | -
RNDR4: Ribonucleoside-diphosphate reductase (UDP) | trdrd + udp => dudp + h2o + trdox | cytoplasm | 1.17.4.1 | Cbei_0194 or Cbei_0195 | -
RNTR4: Ribonucleoside triphosphate reductase  UTP | trdrd + utp => dutp + h2o + trdox | cytoplasm | 1.17.4.2 | Cbei_0068 | -
RNTR3c: Ribonucleoside-triphosphate reductase (CTP) (flavodoxin) | ctp + fldrd => dctp + fldox + h2o | cytoplasm | - | Cbei_0068 | -
CTPS2: CTP synthase (glutamine) | atp + gln-L + h2o + utp => adp + ctp + glu-L + 2 h + pi | cytoplasm | 6.3.4.2 | Cbei_0398 | -
CYTDK9 | cytd + utp => cmp + h + udp | cytoplasm | - | Cbei_1559 or Cbei_2856 or Cbei_4512 | -
NDPK2: Nucleoside-diphosphate kinase (ATP:UDP) | atp + udp <=> adp + utp | cytoplasm | 2.7.4.6 | Cbei_4232 | -
RNTR4c: Ribonucleoside-triphosphate reductase (UTP) (flavodoxin) | fldrd + utp => dutp + fldox + h2o | cytoplasm | - | Cbei_0068 | -
DHORD2: Dihydoorotic acid dehydrogenase (quinone8) | dhor-S + q8 => orot + q8h2 | cytoplasm | - | Cbei_1005 | -
ORPT: Orotate phosphoribosyltransferase | orot5p + ppi <=> orot + prpp | cytoplasm | 2.4.2.10 | Cbei_1006 | -
DHORD5: Dihydroorotic acid (menaquinone-8) | dhor-S + mqn8 => mql8 + orot | cytoplasm | - | Cbei_1005 | -
DHORTS: Dihydroorotase | dhor-S + h2o <=> cbasp + h | cytoplasm | 3.5.2.3 | Cbei_1002 | -
DHPM2: Dihydropyrimidinase (dihydrothymine) | 56dthm + h2o <=> 3uib + h | cytoplasm | 3.5.2.2 | Cbei_1942 or Cbei_1970 | -
NTD4: 5'-nucleotidase (CMP) | cmp + h2o => cytd + pi | cytoplasm | 3.1.3.5, 3.1.3.91 | Cbei_1007 or Cbei_0637 | -
CYTD: Cytidine deaminase | cytd + h + h2o => nh4 + uri | cytoplasm | 3.5.4.5 | Cbei_3128 or Cbei_3434 | -
CYTDK1: ATP:cytidine 5'-phosphotransferase | atp + cytd => adp + cmp + h | cytoplasm | 2.7.1.213, 2.7.1.48 | Cbei_2856 or Cbei_4512 | -
CYTDK2: Cytidine kinase (GTP) | cytd + gtp => cmp + gdp + h | cytoplasm | 2.7.1.213, 2.7.1.48 | Cbei_2856 or Cbei_4512 | -
CYTDK3 | cytd + itp => cmp + h + idp | cytoplasm | - | Cbei_2856 or Cbei_4512 | -
CYTDK4 | cytd + datp => cmp + dadp + h | cytoplasm | - | Cbei_2856 or Cbei_4512 | -
CYTDK5 | cytd + dgtp => cmp + dgdp + h | cytoplasm | - | Cbei_2856 or Cbei_4512 | -
OMPDC: Orotidine-5'-phosphate decarboxylase | h + orot5p => co2 + ump | cytoplasm | 4.1.1.23 | Cbei_1003 or Cbei_4647 | -
UABIHL | 3aib + co2 + nh4 => 3uib + 2 h + h2o | cytoplasm | - | Cbei_1944 | -
NTD5: 5'-nucleotidase (dTMP) | dtmp + h2o => pi + thymd | cytoplasm | 3.1.3.35, 3.1.3.5, 3.1.3.89 | Cbei_1007 or Cbei_0638 | -
TMDK1: Thymidine kinase (ATP:thymidine) | atp + thymd => adp + dtmp + h | cytoplasm | 2.7.1.145, 2.7.1.21 | Cbei_0402 or Cbei_2809 | -